One subsystem of Bacteroides_massiliensis_B846dnLKV334 (opencobra/cobratoolbox), a genome-scale metabolic model of Phocaeicola massiliensis: 12 reactions and 13 genes.

1. D-Fructose 1-phosphate D-glyceraldehyde-3-phosphate-lyase, EC 4.1.2.13
   D-Fructose 1-phosphate <=> D-Glyceraldehyde + Dihydroxyacetone phosphate  (cytosol)
   Genes: g.29559.CDS.3380

2. Rhamnulose-1-phosphate aldolase, EC 4.1.2.19
   L-Rhamnulose 1-phosphate <=> Dihydroxyacetone phosphate + (S)-lactaldehyde  (cytosol)
   Genes: g.29559.CDS.2673

3. L-fucose isomerase, EC 5.3.1.3
   L-fucose <=> L-fuculose  (cytosol)
   Genes: g.29559.CDS.2825

4. GDP-L-fucose synthase, EC 1.1.1.271
   H+ + NADPH + GDP-4-dehydro-6-deoxy-alpha-D-mannose(2-) => NADP+ + GDP-L-fucose(2-)  (cytosol)
   Genes: g.29559.CDS.38

5. hexokinase (D-mannose:ATP), EC 2.7.1.1, 2.7.1.7
   ATP + D-Mannose => H+ + ADP + D-Mannose 6-phosphate  (cytosol)

6. mannose-6-phosphate isomerase, EC 5.3.1.8
   D-Mannose 6-phosphate <=> D-Fructose 6-phosphate  (cytosol)
   Genes: g.29559.CDS.3205

7. phosphomannomutase, EC 5.4.2.8
   D-Mannose 1-phosphate <=> D-Mannose 6-phosphate  (cytosol)
   Genes: g.29559.CDS.2786

8. mannose-1-phosphate guanylyltransferase (GDP), EC 2.7.7.22
   H+ + GDP + D-Mannose 1-phosphate => phosphate + GDP-alpha-D-mannose(2-)  (cytosol)
   Genes: (g.29559.CDS.1310 or g.29559.CDS.458) or (g.29559.CDS.458 or g.29559.CDS.1310)

9. rhamnulokinase, EC 2.7.1.5
   ATP + L-Rhamnulose => H+ + ADP + L-Rhamnulose 1-phosphate  (cytosol)
   Genes: g.29559.CDS.2796

10. D-sorbitol dehydrogenase (D-fructose producing), EC 1.1.1.14, 1.1.1.15
   NAD+ + D-glucitol => H+ + NADH + D-Fructose  (cytosol)
   Genes: g.29559.CDS.1607

11. hexokinase (D-fructose:ATP), EC 2.7.1.1, 2.7.1.4
   ATP + D-Fructose => H+ + ADP + D-Fructose 6-phosphate  (cytosol)
   Genes: g.29559.CDS.3878 or g.29559.CDS.1545

12. xylose isomerase, EC 5.3.1.5
   D-glucose <=> D-Fructose  (cytosol)
   Genes: g.29559.CDS.861

Subsystem: Fructose and mannose metabolism